adenine and adenosine salvage V in an organism or community that the file does not name
Subsystem of filtered-Reactions.tbl (DriesClose/Validation-PaRMMoSaHN), a genome-scale metabolic model of an organism or community that the file does not name. It holds 11 reactions and 1 gene.

1. Adenosine:phosphate alpha-D-ribosyltransferase (rxn01138_c0), EC 2.4.2.1
   Phosphate + Adenosine <=> Adenine + Ribose 1-phosphate  (cytosol)
   Genes: KMAKEL_05730

2. Deoxyadenosine:orthophosphate ribosyltransferase (rxn01859_c0), EC 2.4.2.1
   Phosphate + Deoxyadenosine <=> Adenine + deoxyribose-1-phosphate  (cytosol)
   Genes: KMAKEL_05730

3. Deoxyguanosine:orthophosphate ribosyltransferase (rxn01446_c0), EC 2.4.2.1
   Phosphate + Deoxyguanosine <=> Guanine + deoxyribose-1-phosphate  (cytosol)
   Genes: KMAKEL_05730

4. guanosine:phosphate alpha-D-ribosyltransferase (rxn01548_c0), EC 2.4.2.1
   Phosphate + Guanosine <=> Ribose 1-phosphate + Guanine  (cytosol)
   Genes: KMAKEL_05730

5. inosine:phosphate alpha-D-ribosyltransferase (rxn01358_c0), EC 2.4.2.1
   Phosphate + Inosine <=> Ribose 1-phosphate + HYXN  (cytosol)
   Genes: KMAKEL_05730

6. Deoxyinosine:orthophosphate ribosyltransferase (rxn01985_c0), EC 2.4.2.1
   Phosphate + Deoxyinosine <=> HYXN + deoxyribose-1-phosphate  (cytosol)
   Genes: KMAKEL_05730

7. deoxyuridine:orthophosphate 2-deoxy-D-ribosyltransferase (rxn01799_c0), EC 2.4.2.1
   Phosphate + Deoxyuridine <=> Uracil + deoxyribose-1-phosphate  (cytosol)
   Genes: KMAKEL_05730

8. purine-nucleoside:phosphate ribosyltransferase (rxn01684_c0), EC 2.4.2.1
   Phosphate + Nebularine <=> Ribose 1-phosphate + Purine  (cytosol)
   Genes: KMAKEL_05730

9. N-Ribosylnicotinamide:orthophosphate ribosyltransferase (rxn01646_c0), EC 2.4.2.1
   Phosphate + N-Ribosylnicotinamide => H+ + Ribose 1-phosphate + Nicotinamide  (cytosol)
   Genes: KMAKEL_05730

10. Nicotinate D-ribonucleoside:orthophosphate ribosyltransferase (rxn01647_c0), EC 2.4.2.1
   Phosphate + Nicotinate D-ribonucleoside => H+ + Ribose 1-phosphate + Niacin  (cytosol)
   Genes: KMAKEL_05730

11. Xanthosine:orthophosphate ribosyltransferase (rxn01649_c0), EC 2.4.2.1
   Phosphate + Xanthosine => Ribose 1-phosphate + XAN  (cytosol)
   Genes: KMAKEL_05730